One subsystem of BiGGr 562_14013, a genome-scale metabolic model of Escherichia coli (genome 562.14013): 39 reactions and 11 genes.
The model file names no subsystems; reactions are grouped by the subsystem or pathway that their identifiers have in BiGG, VMH, KEGG or MetaCyc, so a group may be only a fragment of its pathway.

1. Glycerophosphodiester phosphodiesterase (Glycerophosphocholine), EC 3.1.4.2, 3.1.4.46
   choline alfoscerate + H2O -> choline + sn-glycerol 3-phosphate(2-) + hydron  (cytosol)
   Genes: OPABBGCH_00072

2. CDP-diacylglycerol synthetase (n-C16:0), EC 2.7.7.41
   CTP(4-) + hydron + 1,2-dihexadecanoyl-sn-glycerol-3-phosphate(2-) -> CDP-dipalmitoyl-sn-glycerol(2-) + diphosphate(3-)  (cytosol)
   Genes: OPABBGCH_03625

3. CDP-Diacylglycerol pyrophostatase (n-C16:0), EC 3.6.1.26
   CDP-dipalmitoyl-sn-glycerol(2-) + H2O -> cytidine 5'-monophosphate(2-) + 2 hydron + 1,2-dihexadecanoyl-sn-glycerol-3-phosphate(2-)  (cytosol)
   Genes: OPABBGCH_04343

4. aldose reductase (acetol)
   hydroxyacetone + hydron + NADH(2-) -> (R)-propane-1,2-diol + NAD(1-)  (cytosol)
   Genes: OPABBGCH_04314

5. Phosphatidate phosphatase (n-C16:0), EC 3.1.3.4
   H2O + 1,2-dihexadecanoyl-sn-glycerol-3-phosphate(2-) -> 1,2-dipalmitoyl-sn-glycerol + phosphate  (cytosol)
   Genes: OPABBGCH_02369

6. diacylglycerol kinase (n-C16:0), EC 2.7.1.107
   1,2-dipalmitoyl-sn-glycerol + ATP(4-) -> ADP(3-) + hydron + 1,2-dihexadecanoyl-sn-glycerol-3-phosphate(2-)  (cytosol)
   Genes: OPABBGCH_04211

7. Glycerophosphodiester phosphodiesterase (Glycerophosphoinositol), EC 3.1.4.44
   1-(sn-glycero-3-O-phosphonato)-1D-myo-inositol + H2O -> sn-glycerol 3-phosphate(2-) + hydron + myo-inositol  (cytosol)
   Genes: OPABBGCH_00072

8. Glycerophosphodiester phosphodiesterase (Glycerophosphocholine), EC 3.1.4.2, 3.1.4.46
   choline alfoscerate + H2O -> choline + sn-glycerol 3-phosphate(2-) + hydron  (periplasm)
   Genes: OPABBGCH_01354

9. Glycerophosphodiester phosphodiesterase (Glycerophosphoinositol), EC 3.1.4.44
   1-(sn-glycero-3-O-phosphonato)-1D-myo-inositol + H2O -> sn-glycerol 3-phosphate(2-) + hydron + myo-inositol  (periplasm)
   Genes: OPABBGCH_01354

10. Glycerophosphodiester phosphodiesterase (Glycerophosphoserine), EC 3.1.4.46
   sn-glycero-3-phosphoserine(1-) + H2O -> sn-glycerol 3-phosphate(2-) + hydron + L-serine  (periplasm)
   Genes: OPABBGCH_01354

11. Glycerophosphodiester phosphodiesterase (Glycerophosphoglycerol), EC 3.1.4.46
   sn-glycero-3-phosphoglycerol(1-) + H2O -> sn-glycerol 3-phosphate(2-) + glycerol + hydron  (cytosol)
   Genes: OPABBGCH_00072

12. Lysophospholipase L2 (2-acylglycerophosphoethanolamine, n-C14:0)
   PE(0:0/14:0) + H2O -> glycerophosphatidylethanolamine + hydron + tetradecanoate  (cytosol)
   Genes: OPABBGCH_04441

13. Glycerophosphodiester phosphodiesterase (Glycerophosphoethanolamine), EC 3.1.4.2, 3.1.4.46
   glycerophosphatidylethanolamine + H2O -> ethanolaminium(1+) + sn-glycerol 3-phosphate(2-) + hydron  (cytosol)
   Genes: OPABBGCH_00072

14. Phospholipase A1 (phosphatidylethanolamine, n-C16:0) (periplasm), EC 3.1.1.32
   H2O + 1,2-dihexadecanoyl-sn-glycero-3-phosphoethanolamine zwitterion -> 2-hexadecanoyl-sn-glycero-3-phosphoethanolamine zwitterion + hydron + hexadecanoate  (periplasm)
   Genes: OPABBGCH_04445

15. Lysophospholipase L2 (2-acylglycerophosphoethanolamine, n-C18:0), EC 3.1.1.5
   2-octadecanoyl-sn-glycero-3-phosphoethanolamine + H2O -> glycerophosphatidylethanolamine + hydron + octadecanoate  (cytosol)
   Genes: OPABBGCH_04441

16. 2-acyl-glycerophospho-ethanolamine acyltransferase (n-C18:0), EC 2.3.1.40
   2-octadecanoyl-sn-glycero-3-phosphoethanolamine + ATP(4-) + octadecanoate -> adenosine 5'-monophosphate(2-) + 1,2-distearoylphosphatidylethanolamine zwitterion + diphosphate(3-)  (cytosol)
   Genes: OPABBGCH_00744

17. Phospholipase A1 (phosphatidylethanolamine, n-C18:0) (periplasm), EC 3.1.1.32
   H2O + 1,2-distearoylphosphatidylethanolamine zwitterion -> 2-octadecanoyl-sn-glycero-3-phosphoethanolamine + hydron + octadecanoate  (periplasm)
   Genes: OPABBGCH_04445

18. Phosphatidate phosphatase (periplasmic, n-C14:0)
   H2O + 1,2-dimyrsitoylphosphatidate(2-) -> 1,2 ditetradecanoylglycerol + phosphate  (periplasm)
   Genes: OPABBGCH_02369

19. Phosphatidate phosphatase (periplasmic, n-C16:0), EC 3.1.3.4
   H2O + 1,2-dihexadecanoyl-sn-glycerol-3-phosphate(2-) -> 1,2-dipalmitoyl-sn-glycerol + phosphate  (periplasm)
   Genes: OPABBGCH_02369

20. Glycerophosphodiester phosphodiesterase (Glycerophosphoserine), EC 3.1.4.46
   sn-glycero-3-phosphoserine(1-) + H2O -> sn-glycerol 3-phosphate(2-) + hydron + L-serine  (cytosol)
   Genes: OPABBGCH_00072

21. Lysophospholipase L1 (2-acylglycerophosphoglycerol, n-C18:0) (periplasm)
   1-octadecanoyl-sn-glycero-3-phospho-(1'-sn-glycerol)(1-) + H2O -> sn-glycero-3-phosphoglycerol(1-) + hydron + octadecanoate  (periplasm)
   Genes: OPABBGCH_03283

22. Glycerophosphodiester phosphodiesterase (Glycerophosphoglycerol), EC 3.1.4.46
   sn-glycero-3-phosphoglycerol(1-) + H2O -> sn-glycerol 3-phosphate(2-) + glycerol + hydron  (periplasm)
   Genes: OPABBGCH_01354

23. Lysophospholipase L1 (2-acylglycerophosphoglycerol, n-C16:0) (periplasm)
   1-hexadecanoyl-sn-glycero-3-phospho-(1'-sn-glycerol)(1-) + H2O -> sn-glycero-3-phosphoglycerol(1-) + hydron + hexadecanoate  (periplasm)
   Genes: OPABBGCH_03283

24. Phospholipase A2 (phosphatidylethanolamine, n-C16:0) (periplasm)
   H2O + 1,2-dihexadecanoyl-sn-glycero-3-phosphoethanolamine zwitterion -> 1-hexadecanoyl-sn-glycero-3-phosphoethanolamine zwitterion + hydron + hexadecanoate  (periplasm)
   Genes: OPABBGCH_04445

25. Lysophospholipase L1 (2-acylglycerophosphoethanolamine, n-C16:0) (periplasm)
   1-hexadecanoyl-sn-glycero-3-phosphoethanolamine zwitterion + H2O -> glycerophosphatidylethanolamine + hydron + hexadecanoate  (periplasm)
   Genes: OPABBGCH_03283

26. Glycerophosphodiester phosphodiesterase (Glycerophosphoethanolamine), EC 3.1.4.2, 3.1.4.46
   glycerophosphatidylethanolamine + H2O -> ethanolaminium(1+) + sn-glycerol 3-phosphate(2-) + hydron  (periplasm)
   Genes: OPABBGCH_01354

27. Lysophospholipase L1 (2-acylglycerophosphotidate, n-C18:0) (periplasm), EC 3.1.1.5
   1-stearoyl-sn-glycero-3-phosphate(2-) + H2O -> sn-glycerol 3-phosphate(2-) + hydron + octadecanoate  (periplasm)
   Genes: OPABBGCH_03283

28. Lysophospholipase L1 (2-acylglycerophosphoethanolamine, n-C14:0) (periplasm)
   1-myristoyl-sn-glycero-3-phosphoethanolamine zwitterion + H2O -> glycerophosphatidylethanolamine + hydron + tetradecanoate  (periplasm)
   Genes: OPABBGCH_03283

29. Lysophospholipase L1 (2-acylglycerophosphoglycerol, n-C14:0) (periplasm)
   1-tetradecanoyl-sn-glycero-3-phospho-(1'-sn-glycerol)(1-) + H2O -> sn-glycero-3-phosphoglycerol(1-) + hydron + tetradecanoate  (periplasm)
   Genes: OPABBGCH_03283

30. Lysophospholipase L2 (2-acylglycerophosphoethanolamine, n-C16:0), EC 3.1.1.5
   2-hexadecanoyl-sn-glycero-3-phosphoethanolamine zwitterion + H2O -> glycerophosphatidylethanolamine + hydron + hexadecanoate  (cytosol)
   Genes: OPABBGCH_04441

31. 2-acyl-glycerophospho-ethanolamine acyltransferase (n-C16:0), EC 2.3.1.40
   2-hexadecanoyl-sn-glycero-3-phosphoethanolamine zwitterion + ATP(4-) + hexadecanoate -> adenosine 5'-monophosphate(2-) + 1,2-dihexadecanoyl-sn-glycero-3-phosphoethanolamine zwitterion + diphosphate(3-)  (cytosol)
   Genes: OPABBGCH_00744

32. Phospholipase A2 (phosphatidate, n-C16:0) (periplasm), EC 3.1.1.4
   H2O + 1,2-dihexadecanoyl-sn-glycerol-3-phosphate(2-) -> 1-palmitoyl-sn-glycerol 3-phosphate(2-) + hydron + hexadecanoate  (periplasm)
   Genes: OPABBGCH_04445

33. Lysophospholipase L1 (2-acylglycerophosphotidate, n-C16:0) (periplasm), EC 3.1.1.5
   1-palmitoyl-sn-glycerol 3-phosphate(2-) + H2O -> sn-glycerol 3-phosphate(2-) + hydron + hexadecanoate  (periplasm)
   Genes: OPABBGCH_03283

34. Lysophospholipase L1 (2-acylglycerophosphotidate, n-C12:0) (periplasm), EC 3.1.1.5
   1-lauroyl-sn-glycerol 3-phosphate(2-) + H2O -> dodecanoate + sn-glycerol 3-phosphate(2-) + hydron  (periplasm)
   Genes: OPABBGCH_03283

35. Lysophospholipase L1 (2-acylglycerophosphoethanolamine, n-C12:0) (periplasm)
   PE(12:0/0:0) + H2O -> dodecanoate + glycerophosphatidylethanolamine + hydron  (periplasm)
   Genes: OPABBGCH_03283

36. Phospholipase A2 (phosphatidylethanolamine, n-C18:0) (periplasm)
   H2O + 1,2-distearoylphosphatidylethanolamine zwitterion -> 1-stearoyl-sn-glycero-3-phosphoethanolamine + hydron + octadecanoate  (periplasm)
   Genes: OPABBGCH_04445

37. Lysophospholipase L1 (2-acylglycerophosphoethanolamine, n-C18:0) (periplasm)
   1-stearoyl-sn-glycero-3-phosphoethanolamine + H2O -> glycerophosphatidylethanolamine + hydron + octadecanoate  (periplasm)
   Genes: OPABBGCH_03283

38. diacylglycerol kinase (n-C14:0)
   1,2 ditetradecanoylglycerol + ATP(4-) -> ADP(3-) + hydron + 1,2-dimyrsitoylphosphatidate(2-)  (cytosol)
   Genes: OPABBGCH_04211

39. Phosphatidate phosphatase (n-C14:0)
   H2O + 1,2-dimyrsitoylphosphatidate(2-) -> 1,2 ditetradecanoylglycerol + phosphate  (cytosol)
   Genes: OPABBGCH_02369

Genes: OPABBGCH_00072, OPABBGCH_01354, OPABBGCH_04441, OPABBGCH_04445, OPABBGCH_00744, OPABBGCH_03625, OPABBGCH_02369, OPABBGCH_04343, OPABBGCH_04314, OPABBGCH_03283, OPABBGCH_04211

Subsystem: Glycerophospholipid metabolism